One subsystem of iCN718 strain model 470.3354, a genome-scale metabolic model of Acinetobacter baumannii strain 470.3354: 6 reactions and 15 genes.

reaction | equation | compartment | EC | gene rule | PMID
Fructose-1-phosphate kinase | ATP C10H12N5O13P3 + D-Fructose 1-phosphate -> ADP C10H12N5O10P2 + D-Fructose 1,6-bisphosphate + H+ | cytosol | 2.7.1.56 | ABAYE1613 | -
D Fructose 1 phosphate D glyceraldehyde 3 phosphate lyase | D-Fructose 1-phosphate -> Dihydroxyacetone phosphate + D-Glyceraldehyde | cytosol | 4.1.2.13 | ABAYE2088 | -
L-fuculose 1-phosphate aldolase | L-Fuculose 1-phosphate <-> Dihydroxyacetone phosphate + L-Lactaldehyde | cytosol | 4.1.2.17 | ABAYE3670 | -
Phosphomannomutase | D-Mannose 1-phosphate <-> D-Mannose 6-phosphate | cytosol | 5.4.2.8 | ABAYE2928 or ABAYE3800 | -
Mannose-6-phosphate isomerase | D-Mannose 6-phosphate <-> D-Fructose 6-phosphate | cytosol | 5.3.1.8 | - | -
L-sorbosone dehydrogenase | Nicotinamide adenine dinucleotide phosphate + D-Sorbitol 6-phosphate <-> H+ + Nicotinamide adenine dinucleotide phosphate - reduced + Sorbose 1-phosphate | cytosol | - | ABAYE0043 or ABAYE0109 or ABAYE1356 or ABAYE2589 or ABAYE2607 or ABAYE2613 or ABAYE2618 or ABAYE2845 or ABAYE3187 or ABAYE3378 | -

Genes: ABAYE1613, ABAYE2088, ABAYE2928, ABAYE3800, ABAYE0043, ABAYE0109, ABAYE1356, ABAYE2589, ABAYE2607, ABAYE2613, ABAYE2618, ABAYE2845, ABAYE3187, ABAYE3378, ABAYE3670

Subsystem: Fructose and mannose metabolism